Pathway: Steroid degradation - Acinetobacter sp. DUT-2
KEGG pathway acw00984
Organism: Acinetobacter sp. DUT-2 (Prokaryotes > Bacteria > other Gammaproteobacteria > Acinetobacter)
Projected from a reference pathway through KEGG orthologs, so not all of it need apply to this organism.
Only part of this genome's gene assignments is listed here.
Class: Metabolism > Xenobiotics biodegradation and metabolism

[Reactions]
- Cholesterol => Cholest-4-en-3-one. Cholesterol + Oxygen <=> Cholest-4-en-3-one + Hydrogen peroxide (R01459, EC 1.1.3.6). Catalysed by cholesterol oxidase: A0J50_11925.
- 3-[(3aS,4S,5R,7aS)-5-Hydroxy-7a-methyl-1-oxooctahydro-1H-inden-4-yl]-3-oxopropanoyl-CoA => Acetyl-CoA + (3aS,4S,5R,7aS)-5-Hydroxy-7a-methyl-1-oxooctahydro-1H-indene-4-carboxyl-CoA. 3-[(3aS,4S,5R,7aS)-5-Hydroxy-7a-methyl-1-oxooctahydro-1H-inden-4-yl]-3-oxopropanoyl-CoA + CoA <=> (3aS,4S,5R,7aS)-5-Hydroxy-7a-methyl-1-oxooctahydro-1H-indene-4-carboxyl-CoA + Acetyl-CoA (R13479, EC 2.3.1.16). Catalysed by acetyl-CoA acyltransferase: fadA (A0J50_15985).
- 9-Carboxy-6-methyl-3,7-dioxononanoyl-CoA => Acetyl-CoA + 7-Carboxy-4-methyl-5-oxoheptanoyl-CoA. 9-Carboxy-6-methyl-3,7-dioxononanoyl-CoA + CoA <=> 7-Carboxy-4-methyl-5-oxoheptanoyl-CoA + Acetyl-CoA (R13483, EC 2.3.1.16). Catalysed by acetyl-CoA acyltransferase: fadA.
- (25R)-3-Oxocholest-4-en-26-oyl-CoA <=> (25S)-3-Oxocholest-4-en-26-oyl-CoA (R13462, EC 5.1.99.4). Catalysed by alpha-methylacyl-CoA racemase: A0J50_02970.
- 3,24-Dioxocholest-4-en-26-oyl-CoA => Propanoyl-CoA + 3-Oxochol-4-en-24-oyl-CoA. 3,24-Dioxocholest-4-en-26-oyl-CoA + CoA <=> 3-Oxochol-4-en-24-oyl-CoA + Propanoyl-CoA (R13467, EC 2.3.1.16). Catalysed by acetyl-CoA acyltransferase: fadA.
- 3,22-Dioxochol-4-en-24-oyl-CoA => Acetyl-CoA + 3-Oxopregnene-20-carboxyl-CoA. 3,22-Dioxochol-4-en-24-oyl-CoA + CoA <=> 3-Oxopregnene-20-carboxyl-CoA + Acetyl-CoA (R13471, EC 2.3.1.16). Catalysed by acetyl-CoA acyltransferase: fadA.
